# Cardiolipin Biosynthesis CL(11:0/13:0/a-13:0/i-20:0) (SMP0183702)

Organism: Homo sapiens
Category: Metabolite Pathway / Metabolic

## Description
Cardiolipin (CL) is an important component of the inner mitochondrial membrane where it constitutes about 20% of the total lipid composition. It is essential for the optimal function of numerous enzymes that are involved in mitochondrial energy metabolism (Wikipedia). Cardiolipin biosynthesis occurs mainly in the mitochondria, but there also exists an alternative synthesis route for CDP-diacylglycerol that takes place in the endoplasmic reticulum. This second route may supplement this pathway. All membrane-localized enzymes are coloured dark green in the image. First, dihydroxyacetone phosphate (or glycerone phosphate) from glycolysis is used by the cytosolic enzyme glycerol-3-phosphate dehydrogenase [NAD(+)] to synthesize sn-glycerol 3-phosphate. Second, the mitochondrial outer membrane enzyme glycerol-3-phosphate acyltransferase esterifies an acyl-group to the sn-1 position of sn-glycerol 3-phosphate to form 1-acyl-sn-glycerol 3-phosphate (lysophosphatidic acid or LPA). Third, the enzyme 1-acyl-sn-glycerol-3-phosphate acyltransferase converts LPA into phosphatidic acid (PA or 1,2-diacyl-sn-glycerol 3-phosphate) by esterifying an acyl-group to the sn-2 position of the glycerol backbone. PA is then transferred to the inner mitochondrial membrane to continue cardiolipin synthesis. Fourth, magnesium-dependent phosphatidate cytidylyltransferase catalyzes the conversion of PA into CDP-diacylglycerol. Fifth, CDP-diacylglycerol--glycerol-3-phosphate 3-phosphatidyltransferase synthesizes phosphatidylglycerophosphate (PGP). Sixth, phosphatidylglycerophosphatase and protein-tyrosine phosphatase dephosphorylates PGP to form phosphatidylglycerol (PG). Last, cardiolipin synthase catalyzes the synthesis of cardiolipin by transferring a phosphatidyl group from a second CDP-diacylglycerol to PG. It requires a divalent metal cation cofactor.

## Reactions among these elements
1. Dihydroxyacetone phosphate + NADH => Glycerol 3-phosphate + NAD; catalyst: Glycerol-3-phosphate dehydrogenase [NAD(+)], cytoplasmic (GPD1)

## Proteins
Glycerol-3-phosphate dehydrogenase [NAD(+)], cytoplasmic (GPD1, P21695); 1-Acyl-sn-glycerol-3-phosphate acyltransferase epsilon (AGPAT5, Q9NUQ2); Phosphatidate cytidylyltransferase 2 (CDS2, O95674); CDP-diacylglycerol--glycerol-3-phosphate 3-phosphatidyltransferase, mitochondrial (PGS1, Q32NB8); Phosphatidylglycerophosphatase and protein-tyrosine phosphatase 1 (PTPMT1, Q8WUK0); Cardiolipin synthase (CRLS1, Q9UJA2); Glycerol-3-phosphate acyltransferase

## Genes in the diagram
GPAM

## Metabolites
CDP-DG(a-13:0/i-20:0); Coenzyme A; Cytidine monophosphate; Cytidine triphosphate; Dihydroxyacetone phosphate; Glycerol 3-phosphate; Hydrogen Ion; NAD; NADH; PG(16:0/16:0); Phosphate; Pyrophosphate; Tridecanoyl-CoA; Undecanoyl-CoA; Water

## References
PMID 16678169, PMID 21173190, PMID 22409430, PMID 18238778, PMID 16460752, PMID 24549054, PMID 7772607, PMID 14702039, PMID 17974005